# Nitrogen cycle - Mycobacterium pseudoshottsii
KEGG pathway mpse01310
Organism: Mycobacterium pseudoshottsii (Prokaryotes > Bacteria > Actinomycetota > Mycobacterium)
The steps and any description are KEGG's general ones. This genome's genes are matched to them by orthology.
Class: Pathway map

Reactions
  Nitrite => Ammonia. Ammonia + 3 NAD+ + 2 H2O <=> Nitrite + 3 NADH + 3 H+ (R00787, EC 1.7.1.15). Catalysed by nitrite reductase (NADH) large subunit: nirB (MPSD_06310); nitrite reductase (NADH) small subunit: nirD (MPSD_06330).
